One subsystem of Path2Models BMID000000140386, a genome-scale metabolic model of Deinococcus deserti (strain VCD115 / DSM 17065 / LMG 22923): 1 reaction and 2 genes.
The model assigns no subsystems; reactions are grouped by the KEGG pathway of their KEGG reaction, so a group may be only a fragment of its pathway. Arrows are two-way because the pipeline did not curate directions.

- H2O + dTDP-4-dehydro-6-deoxy-alpha-D-glucose <-> dTDP-alpha-D-glucose in the intracellular. dTDPglucose 4,6-hydro-lyase (EC 4.2.1.46), encoded by Deide_20317 or MetaCyc_GHOM_2307_MONOMER.

Genes: Deide_20317, MetaCyc_GHOM_2307_MONOMER

Subsystem: Biosynthesis of vancomycin group antibiotics